Oxidative Phosphorylation in an organism or community that the file does not name
Subsystem of F3R08 (sirno/niche_expansion_data), a genome-scale metabolic model of an organism or community that the file does not name. It holds 40 reactions and 57 genes.
The model file names no subsystems; reactions are grouped by the subsystem or pathway that their identifiers have in BiGG, VMH, KEGG or MetaCyc, so a group may be only a fragment of its pathway.

1. ATP synthase (four protons for one ATP) (periplasm), EC 3.6.3.14
   ADP [cytosol] + Phosphate [cytosol] + 4 H+ [periplasm] → ATP [cytosol] + 3 H+ [cytosol] + H2O [cytosol]
   Genes: (SEED_fig_6666666_304738_peg_1347 and SEED_fig_6666666_304738_peg_1348 and SEED_fig_6666666_304738_peg_1350) or (SEED_fig_6666666_304738_peg_1345 and SEED_fig_6666666_304738_peg_1347 and SEED_fig_6666666_304738_peg_1348 and SEED_fig_6666666_304738_peg_1350) or (SEED_fig_6666666_304738_peg_1343 and SEED_fig_6666666_304738_peg_1344 and SEED_fig_6666666_304738_peg_1345 and SEED_fig_6666666_304738_peg_1346 and SEED_fig_6666666_304738_peg_1347 and SEED_fig_6666666_304738_peg_1348 and SEED_fig_6666666_304738_peg_1350 and SEED_fig_6666666_304738_peg_1351)

2. Calcium transport via ABC system, EC 3.6.3.8
   ATP [cytosol] + H2O [cytosol] + Calcium [extracellular space] → ADP [cytosol] + Calcium [cytosol] + H+ [cytosol] + Phosphate [cytosol]
   Genes: SEED_fig_6666666_304738_peg_1598

3. Cytochrome oxidase bd (ubiquinol-8: 2 protons) (periplasm)
   2 H+ [cytosol] + 0.5 O2 [cytosol] + Ubiquinol-8 [cytosol] → H2O [cytosol] + Ubiquinone-8 [cytosol] + 2 H+ [periplasm]
   Genes: SEED_fig_6666666_304738_peg_586 and SEED_fig_6666666_304738_peg_587

4. Cytochrome oxidase bo3 (ubiquinol-8: 2.5 protons)
   2.5 H+ [cytosol] + 0.5 O2 [cytosol] + Ubiquinol-8 [cytosol] → H2O [cytosol] + Ubiquinone-8 [cytosol] + 2.5 H+ [extracellular space]
   Genes: SEED_fig_6666666_304738_peg_2848 and SEED_fig_6666666_304738_peg_2849 and SEED_fig_6666666_304738_peg_2850 and SEED_fig_6666666_304738_peg_2851

5. Cytochrome oxidase bo3 (ubiquinol-8: 4 protons) (periplasm)
   4 H+ [cytosol] + 0.5 O2 [cytosol] + Ubiquinol-8 [cytosol] → H2O [cytosol] + Ubiquinone-8 [cytosol] + 4 H+ [periplasm]
   Genes: SEED_fig_6666666_304738_peg_2848 or (SEED_fig_6666666_304738_peg_2850 and SEED_fig_6666666_304738_peg_2851) or (SEED_fig_6666666_304738_peg_2848 and SEED_fig_6666666_304738_peg_2850 and SEED_fig_6666666_304738_peg_2851) or (SEED_fig_6666666_304738_peg_2849 and SEED_fig_6666666_304738_peg_2850 and SEED_fig_6666666_304738_peg_2851) or (SEED_fig_6666666_304738_peg_2848 and SEED_fig_6666666_304738_peg_2849 and SEED_fig_6666666_304738_peg_2850 and SEED_fig_6666666_304738_peg_2851)

6. Formate dehydrogenase (quinone-8: 2 protons), EC 1.2.2.1
   Formate [cytosol] + 3 H+ [cytosol] + Ubiquinone-8 [cytosol] → CO2 [cytosol] + Ubiquinol-8 [cytosol] + 2 H+ [extracellular space]
   Genes: SEED_fig_6666666_304738_peg_1388 or SEED_fig_6666666_304738_peg_3238

7. Formate dehydrogenase (quinone-8) (periplasm)
   2 H+ [cytosol] + Ubiquinone-8 [cytosol] + Formate [periplasm] → Ubiquinol-8 [cytosol] + CO2 [periplasm] + H+ [periplasm]
   Genes: SEED_fig_6666666_304738_peg_3238

8. Formate dehydrogenase (quinone-8) (periplasm), EC 1.2.2.1
   2 H+ [cytosol] + Ubiquinone-8 [cytosol] + Formate [periplasm] → CO2 [cytosol] + Ubiquinol-8 [cytosol] + H+ [periplasm]
   Genes: SEED_fig_6666666_304738_peg_3238

9. Glycerol-3-phosphate dehydrogenase (ubiquinone-8)
   Glycerol 3-phosphate + Ubiquinone-8 → Dihydroxyacetone phosphate + Ubiquinol-8  (cytosol)
   Genes: SEED_fig_6666666_304738_peg_216 or SEED_fig_6666666_304738_peg_810

10. Glucose dehydrogenase (ubiquinone-8 as acceptor) (periplasm)
   Ubiquinone-8 [cytosol] + D-Glucose [periplasm] + H2O [periplasm] → Ubiquinol-8 [cytosol] + D-Gluconate [periplasm] + H+ [periplasm]
   Genes: SEED_fig_6666666_304738_peg_2650

11. D-lactate dehydrogenase
   D-Lactate + Ubiquinone-8 → Pyruvate + Ubiquinol-8  (cytosol)

12. L-Lactate dehydrogenase (ubiquinone), EC 1.1.2.3
   L-Lactate + Ubiquinone-8 → Pyruvate + Ubiquinol-8  (cytosol)
   Genes: SEED_fig_6666666_304738_peg_672 or (SEED_fig_6666666_304738_peg_2058 and SEED_fig_6666666_304738_peg_2059 and SEED_fig_6666666_304738_peg_2060) or (SEED_fig_6666666_304738_peg_2058 and SEED_fig_6666666_304738_peg_2059 and SEED_fig_6666666_304738_peg_3256)

13. NADH dehydrogenase (ubiquinone-8 & 3 protons), EC 1.6.5.3
   4 H+ [cytosol] + Nicotinamide adenine dinucleotide - reduced [cytosol] + Ubiquinone-8 [cytosol] → Nicotinamide adenine dinucleotide [cytosol] + Ubiquinol-8 [cytosol] + 3 H+ [extracellular space]
   Genes: SEED_fig_6666666_304738_peg_787

14. NADH dehydrogenase (ubiquinone-8 & 3 protons) (periplasm), EC 1.6.5.3
   4 H+ [cytosol] + Nicotinamide adenine dinucleotide - reduced [cytosol] + Ubiquinone-8 [cytosol] → Nicotinamide adenine dinucleotide [cytosol] + Ubiquinol-8 [cytosol] + 3 H+ [periplasm]
   Genes: SEED_fig_6666666_304738_peg_787

15. NADH2r
   H+ + Nicotinamide adenine dinucleotide - reduced + Ubiquinone → Nicotinamide adenine dinucleotide + Ubiquinol  (cytosol)
   Genes: SEED_fig_6666666_304738_peg_787

16. NADH dehydrogenase (ubiquinone-8 )
   H+ + Nicotinamide adenine dinucleotide - reduced + Ubiquinone-8 → Nicotinamide adenine dinucleotide + Ubiquinol-8  (cytosol)
   Genes: SEED_fig_6666666_304738_peg_1195 or SEED_fig_6666666_304738_peg_2322 or SEED_fig_6666666_304738_peg_787

17. NADPH Quinone Reductase (Ubiquinone-8)
   H+ + Nicotinamide adenine dinucleotide phosphate - reduced + Ubiquinone-8 → Nicotinamide adenine dinucleotide phosphate + Ubiquinol-8  (cytosol)
   Genes: SEED_fig_6666666_304738_peg_2363

18. NAD transhydrogenase, EC 1.6.1.3
   Nicotinamide adenine dinucleotide + Nicotinamide adenine dinucleotide phosphate - reduced → Nicotinamide adenine dinucleotide - reduced + Nicotinamide adenine dinucleotide phosphate  (cytosol)
   Genes: SEED_fig_6666666_304738_peg_128

19. Nitrite Reductase (NADH), EC 1.7.1.4
   5 H+ + 3 Nicotinamide adenine dinucleotide - reduced + Nitrite → 2 H2O + 3 Nicotinamide adenine dinucleotide + Ammonium  (cytosol)
   Genes: SEED_fig_6666666_304738_peg_1155 and SEED_fig_6666666_304738_peg_1156

20. QRr
   H+ + Nicotinamide adenine dinucleotide phosphate - reduced + Ubiquinone → Nicotinamide adenine dinucleotide phosphate + Ubiquinol  (cytosol)
   Genes: SEED_fig_6666666_304738_peg_2883

21. Succinate dehydrogenase (irreversible)
   Ubiquinone-8 + Succinate → Fumarate + Ubiquinol-8  (cytosol)
   Genes: SEED_fig_6666666_304738_peg_3765 or (SEED_fig_6666666_304738_peg_3763 and SEED_fig_6666666_304738_peg_3765) or (SEED_fig_6666666_304738_peg_3763 and SEED_fig_6666666_304738_peg_3764 and SEED_fig_6666666_304738_peg_3765 and SEED_fig_6666666_304738_peg_3766)

22. Thioredoxin reductase (NADPH), EC 1.8.1.9
   H+ + Nicotinamide adenine dinucleotide phosphate - reduced + Oxidized thioredoxin → Nicotinamide adenine dinucleotide phosphate + Reduced thioredoxin  (cytosol)
   Genes: SEED_fig_6666666_304738_peg_1403 or SEED_fig_6666666_304738_peg_1888 or SEED_fig_6666666_304738_peg_2098 or SEED_fig_6666666_304738_peg_300 or SEED_fig_6666666_304738_peg_768 or (SEED_fig_6666666_304738_peg_1888 and SEED_fig_6666666_304738_peg_300) or (SEED_fig_6666666_304738_peg_300 and SEED_fig_6666666_304738_peg_3044)

23. CYO1a
   2 H+ [cytosol] + 2 Ferricytochrome c [cytosol] + Ubiquinol [cytosol] → 2 H+ [extracellular space] + 2 Ferrocytochrome c C42H53FeN8O6S2 [cytosol] + Ubiquinone [cytosol]

24. CYO1b
   0.5 O2 + 2 Ferrocytochrome c C42H53FeN8O6S2 → H2O + 2 Ferricytochrome c  (cytosol)
   Genes: (SEED_fig_6666666_304738_peg_268 and SEED_fig_6666666_304738_peg_270 and SEED_fig_6666666_304738_peg_271) or (SEED_fig_6666666_304738_peg_1245 and SEED_fig_6666666_304738_peg_1246 and SEED_fig_6666666_304738_peg_1247 and SEED_fig_6666666_304738_peg_1248) or (SEED_fig_6666666_304738_peg_268 and SEED_fig_6666666_304738_peg_269 and SEED_fig_6666666_304738_peg_270 and SEED_fig_6666666_304738_peg_271)

25. CYO1 KT
   2 H+ [cytosol] + Ubiquinol-8 [cytosol] + 2 Ferricytochrome c [cytosol] → Ubiquinone-8 [cytosol] + 2 H+ [periplasm] + 2 Ferrocytochrome c C42H53FeN8O6S2 [cytosol]
   Genes: SEED_fig_6666666_304738_peg_2419 and SEED_fig_6666666_304738_peg_2420 and SEED_fig_6666666_304738_peg_2421

26. Cytochrome oxidase bd (menaquinol-8: 2 protons) (periplasm)
   2 H+ [cytosol] + Menaquinol 8 [cytosol] + 0.5 O2 [cytosol] → H2O [cytosol] + Menaquinone 8 [cytosol] + 2 H+ [periplasm]
   Genes: SEED_fig_6666666_304738_peg_880

27. Formate Dehydrogenase (menaquinone-8: 2 protons), EC 1.2.2.1
   Formate [cytosol] + 3 H+ [cytosol] + Menaquinone 8 [cytosol] → CO2 [cytosol] + Menaquinol 8 [cytosol] + 2 H+ [extracellular space]
   Genes: SEED_fig_6666666_304738_peg_3238

28. Formate Dehydrogenase (menaquinone-8) (periplasm)
   2 H+ [cytosol] + Menaquinone 8 [cytosol] + Formate [periplasm] → Menaquinol 8 [cytosol] + CO2 [periplasm] + H+ [periplasm]
   Genes: SEED_fig_6666666_304738_peg_3238

29. Formate Dehydrogenase (menaquinone-8) (periplasm), EC 1.2.2.1
   2 H+ [cytosol] + Menaquinone 8 [cytosol] + Formate [periplasm] → CO2 [cytosol] + Menaquinol 8 [cytosol] + H+ [periplasm]
   Genes: SEED_fig_6666666_304738_peg_3238

30. Glycerol-3-phosphate dehydrogenase (menaquinone-8)
   Glycerol 3-phosphate + Menaquinone 8 → Dihydroxyacetone phosphate + Menaquinol 8  (cytosol)
   Genes: SEED_fig_6666666_304738_peg_810

31. L-Lactate dehydrogenase (menaquinone), EC 1.1.2.3
   L-Lactate + Menaquinone 8 → Menaquinol 8 + Pyruvate  (cytosol)
   Genes: SEED_fig_6666666_304738_peg_672 or (SEED_fig_6666666_304738_peg_2058 and SEED_fig_6666666_304738_peg_2059 and SEED_fig_6666666_304738_peg_2060) or (SEED_fig_6666666_304738_peg_2058 and SEED_fig_6666666_304738_peg_2059 and SEED_fig_6666666_304738_peg_3256)

32. NADH dehydrogenase (menaquinone-8 & 0 protons)
   H+ + Menaquinone 8 + Nicotinamide adenine dinucleotide - reduced → Menaquinol 8 + Nicotinamide adenine dinucleotide  (cytosol)
   Genes: SEED_fig_6666666_304738_peg_1195 or SEED_fig_6666666_304738_peg_1983 or SEED_fig_6666666_304738_peg_2322 or SEED_fig_6666666_304738_peg_787

33. NADH dehydrogenase (menaquinone-8 & 3 protons) (periplasm), EC 1.6.5.3
   4 H+ [cytosol] + Menaquinone 8 [cytosol] + Nicotinamide adenine dinucleotide - reduced [cytosol] → Menaquinol 8 [cytosol] + Nicotinamide adenine dinucleotide [cytosol] + 3 H+ [periplasm]
   Genes: SEED_fig_6666666_304738_peg_787 or SEED_fig_6666666_304738_peg_827

34. NADH dehydrogenase (menaquinone-8 & 2 protons), EC 1.6.5.3
   3 H+ [cytosol] + Menaquinone 8 [cytosol] + Nicotinamide adenine dinucleotide - reduced [cytosol] → Menaquinol 8 [cytosol] + Nicotinamide adenine dinucleotide [cytosol] + 2 H+ [extracellular space]
   Genes: SEED_fig_6666666_304738_peg_2322 or SEED_fig_6666666_304738_peg_787

35. NADPH Quinone Reductase (Menaquinone-8)
   H+ + Menaquinone 8 + Nicotinamide adenine dinucleotide phosphate - reduced → Menaquinol 8 + Nicotinamide adenine dinucleotide phosphate  (cytosol)
   Genes: SEED_fig_6666666_304738_peg_1983

36. Dimethyl sulfoxide reductase (Demethylmenaquinol 8)
   2-Demethylmenaquinol 8 [cytosol] + Dimethyl sulfoxide [extracellular space] → 2-Demethylmenaquinone 8 [cytosol] + Dimethyl sulfide [extracellular space] + H2O [extracellular space]

37. Glycerol-3-phosphate dehydrogenase (demethylmenaquinone-8), EC 1.1.99.5
   2-Demethylmenaquinone 8 + Glycerol 3-phosphate → 2-Demethylmenaquinol 8 + Dihydroxyacetone phosphate  (cytosol)
   Genes: SEED_fig_6666666_304738_peg_810

38. NADH dehydrogenase (demethylmenaquinone-8 & 3 protons) (periplasm), EC 1.6.5.3
   2-Demethylmenaquinone 8 [cytosol] + 4 H+ [cytosol] + Nicotinamide adenine dinucleotide - reduced [cytosol] → 2-Demethylmenaquinol 8 [cytosol] + Nicotinamide adenine dinucleotide [cytosol] + 3 H+ [periplasm]
   Genes: SEED_fig_6666666_304738_peg_787

39. NADH dehydrogenase (demethylmenaquinone-8 & 2.8 protons), EC 1.6.5.3
   2-Demethylmenaquinone 8 [cytosol] + 3.8 H+ [cytosol] + Nicotinamide adenine dinucleotide - reduced [cytosol] → 2-Demethylmenaquinol 8 [cytosol] + Nicotinamide adenine dinucleotide [cytosol] + 2.8 H+ [extracellular space]
   Genes: SEED_fig_6666666_304738_peg_2322 or SEED_fig_6666666_304738_peg_787

40. NADH dehydrogenase (demethylmenaquinone-8 & 0 protons)
   2-Demethylmenaquinone 8 + H+ + Nicotinamide adenine dinucleotide - reduced → 2-Demethylmenaquinol 8 + Nicotinamide adenine dinucleotide  (cytosol)
   Genes: SEED_fig_6666666_304738_peg_1195 or SEED_fig_6666666_304738_peg_2322 or SEED_fig_6666666_304738_peg_787

Genes: SEED_fig_6666666_304738_peg_1347, SEED_fig_6666666_304738_peg_1348, SEED_fig_6666666_304738_peg_1350, SEED_fig_6666666_304738_peg_1345, SEED_fig_6666666_304738_peg_1343, SEED_fig_6666666_304738_peg_1344, SEED_fig_6666666_304738_peg_1346, SEED_fig_6666666_304738_peg_1351, SEED_fig_6666666_304738_peg_1598, SEED_fig_6666666_304738_peg_268, SEED_fig_6666666_304738_peg_270, SEED_fig_6666666_304738_peg_271, SEED_fig_6666666_304738_peg_1245, SEED_fig_6666666_304738_peg_1246, SEED_fig_6666666_304738_peg_1247, SEED_fig_6666666_304738_peg_1248, SEED_fig_6666666_304738_peg_269, SEED_fig_6666666_304738_peg_2419, SEED_fig_6666666_304738_peg_2420, SEED_fig_6666666_304738_peg_2421, SEED_fig_6666666_304738_peg_880, SEED_fig_6666666_304738_peg_586, SEED_fig_6666666_304738_peg_587, SEED_fig_6666666_304738_peg_2848, SEED_fig_6666666_304738_peg_2849, SEED_fig_6666666_304738_peg_2850, SEED_fig_6666666_304738_peg_2851, SEED_fig_6666666_304738_peg_1388, SEED_fig_6666666_304738_peg_3238, SEED_fig_6666666_304738_peg_216, SEED_fig_6666666_304738_peg_810, SEED_fig_6666666_304738_peg_2650, SEED_fig_6666666_304738_peg_672, SEED_fig_6666666_304738_peg_2058, SEED_fig_6666666_304738_peg_2059, SEED_fig_6666666_304738_peg_2060, SEED_fig_6666666_304738_peg_3256, SEED_fig_6666666_304738_peg_1195, SEED_fig_6666666_304738_peg_1983, SEED_fig_6666666_304738_peg_2322, SEED_fig_6666666_304738_peg_787, SEED_fig_6666666_304738_peg_827, SEED_fig_6666666_304738_peg_2363, SEED_fig_6666666_304738_peg_128, SEED_fig_6666666_304738_peg_1155, SEED_fig_6666666_304738_peg_1156, SEED_fig_6666666_304738_peg_2883, SEED_fig_6666666_304738_peg_3765, SEED_fig_6666666_304738_peg_3763, SEED_fig_6666666_304738_peg_3764, SEED_fig_6666666_304738_peg_3766, SEED_fig_6666666_304738_peg_1403, SEED_fig_6666666_304738_peg_1888, SEED_fig_6666666_304738_peg_2098, SEED_fig_6666666_304738_peg_300, SEED_fig_6666666_304738_peg_768, SEED_fig_6666666_304738_peg_3044